A KEGG organism pathway
Organism: Staphylococcus aureus subsp. aureus ST228/16125 (MRSA) (Prokaryotes > Bacteria > Bacilli > Staphylococcus)
The steps and any description are KEGG's general ones. This genome's genes are matched to them by orthology.

Genes:
- secF (SAI5S5_1011860): Protein-export membrane protein SecDF [K12257]
- secY (SAI5S5_1016490): Protein translocase subunit SecY [K03076]
- secY2 (SAI5S5_1019840): Accessory Sec system protein translocase subunit SecY2 [K03076]
- yidC (SAI5S5_1015340): Membrane protein insertase YidC [K03217]
- secA (SAI5S5_1005840): Protein translocase subunit SecA [K03070; EC 7.4.2.8]
- secA2 (SAI5S5_1019800): Protein translocase subunit SecA 2 [K03070; EC 7.4.2.8]
- SAI5S5_1008780: Signal recognition particle [K03110]
- ffh (SAI5S5_1008790): Signal recognition particle homolog [K03106; EC 3.6.5.4]
- tatC (SAI5S5_1002660): Sec-independent protein translocase protein TatC [K03118]

The pathway described above: Bacterial secretion system - Staphylococcus aureus subsp. aureus ST228/16125 (MRSA)
KEGG pathway sauw03070
Class: Environmental Information Processing > Membrane transport
